One subsystem of Path2Models BMID000000142070, a genome-scale metabolic model of Halobacteroides halobius (strain ATCC 35273 / DSM 5150 / MD-1): 23 reactions and 28 genes.
The model assigns no subsystems; reactions are grouped by the KEGG pathway of their KEGG reaction, so a group may be only a fragment of its pathway. Arrows are two-way because the pipeline did not curate directions.

1. alpha,alpha-Trehalose-6-phosphate phosphoglucohydrolase, EC 3.2.1.122, 3.2.1.93
   H2O + alpha,alpha-trehalose 6-phosphate(2-) <=> D-glucopyranose + beta-D-glucose 6-phosphate(2-)  (intracellular)
   Genes: Halha_2533 or Halha_2217

2. Maltose-6'-phosphate 6-phosphoglucohydrolase, EC 3.2.1.122
   H2O + maltose 6'-phosphate(2-) <=> D-glucopyranose + beta-D-glucose 6-phosphate(2-)  (intracellular)
   Genes: Halha_2533

3. 1,4-alpha-D-Glucan:1,4-alpha-D-glucan 4-alpha-D-glycosyltransferase, EC 2.4.1.25
   maltose <=> D-glucopyranose + linear maltodextrin  (intracellular)
   Genes: Halha_0937 or Halha_1037 or Halha_1433

4. 1,4-alpha-D-Glucan:1,4-alpha-D-glucan 6-alpha-D-(1,4-alpha-D-glucano)-transferase, EC 2.4.1.18
   linear maltodextrin <=> starch  (intracellular)
   Genes: Halha_1290

5. 1,4-alpha-D-Glucan:orthophosphate alpha-D-glucosyltransferase, EC 2.4.1.1
   linear maltodextrin + alpha-D-glucose 1-phosphate(2-) <=> starch + phosphate  (intracellular)
   Genes: Halha_1145 or Halha_2348

6. 1,4-alpha-D-Glucan glucohydrolase, EC 3.2.1.10, 3.2.1.3
   starch + H2O <=> starch + alpha-D-glucose  (intracellular)
   Genes: Halha_0113

7. ATP:alpha-D-glucose 6-phosphotransferase, EC 2.7.1.1, 2.7.1.2
   H(+) + alpha-D-glucose 6-phosphate(2-) + ADP <=> ATP + alpha-D-glucose  (intracellular)
   Genes: Halha_2127

8. sucrose alpha-glucohydrolase, EC 3.2.1.20, 3.2.1.21, 3.2.1.22, 3.2.1.26, 3.2.1.48
   sucrose + H2O <=> beta-D-fructofuranose + alpha-D-glucose  (intracellular)
   Genes: Halha_1433 or Halha_0835

9. maltose glucohydrolase, EC 3.2.1.20
   maltose + H2O <=> 2 alpha-D-glucose  (intracellular)
   Genes: Halha_1433 or Halha_0937 or Halha_1037

10. Isomaltose 6-alpha-D-glucanohydrolase, EC 3.2.1.10, 3.2.1.21
   H2O + isomaltose <=> D-glucopyranose + alpha-D-glucose  (intracellular)
   Genes: Halha_0113

11. alpha-D-Glucose 6-phosphate phosphohydrolase, EC 3.1.3.9
   H2O + alpha-D-glucose 6-phosphate(2-) <=> phosphate + alpha-D-glucose  (intracellular)
   Genes: Halha_2127

12. ATP:D-fructose 6-phosphotransferase, EC 2.7.1.1, 2.7.1.4
   H(+) + ADP + beta-D-fructofuranose 6-phosphate(2-) <=> beta-D-fructofuranose + ATP  (intracellular)
   Genes: Halha_0832 or Halha_1827

13. Sucrose 6-phosphate fructohydrolase, EC 3.2.1.26, 3.2.1.-
   H2O + Sucrose 6-phosphate <=> beta-D-fructofuranose + alpha-D-glucose 6-phosphate(2-)  (intracellular)
   Genes: Halha_0835

14. alpha-D-Glucose 6-phosphate ketol-isomerase, EC 5.3.1.9
   beta-D-fructofuranose 6-phosphate(2-) <=> alpha-D-glucose 6-phosphate(2-)  (intracellular)
   Genes: Halha_0490

15. alpha-D-Glucose 1-phosphate 1,6-phosphomutase, EC 5.4.2.10, 5.4.2.2, 5.4.2.5, 5.4.2.6, 5.4.2.8
   alpha-D-glucose 6-phosphate(2-) <=> alpha-D-glucose 1-phosphate(2-)  (intracellular)
   Genes: Halha_0109

16. UTP:alpha-D-glucose-1-phosphate uridylyltransferase, EC 2.7.7.9
   H(+) + diphosphate(3-) + UDP-D-glucose(2-) <=> H(+) + UTP (3-) + alpha-D-glucose 1-phosphate(2-)  (intracellular)
   Genes: Halha_2365

17. ATP:alpha-D-glucose-1-phosphate adenylyltransferase, EC 2.7.7.27
   H(+) + ATP + alpha-D-glucose 1-phosphate(2-) <=> diphosphate(3-) + ADP-D-glucose  (intracellular)
   Genes: Halha_1154 or Halha_1155

18. ADP-glucose:1,4-alpha-D-glucan 4-alpha-D-glucosyltransferase, EC 2.4.1.21
   linear maltodextrin + ADP <=> ADP-D-glucose + linear maltodextrin  (intracellular)
   Genes: Halha_1142

19. UDP-glucose:D-fructose-6-phosphate 2-alpha-D-glucosyltransferase, EC 2.4.1.14
   H(+) + sucrose 6(F)-phosphate(2-) + UDP <=> UDP-D-glucose(2-) + beta-D-fructofuranose 6-phosphate(2-)  (intracellular)
   Genes: Halha_1826

20. UDP-glucose:NAD+ 6-oxidoreductase, EC 1.1.1.22
   H2O + UDP-D-glucose(2-) + 2 NAD(+) <=> 3 H(+) + 2 NADH(2-) + UDP-alpha-D-glucuronate(3-)  (intracellular)
   Genes: Halha_2367

21. R02780, EC 2.7.1.69
   2 H(+) + alpha,alpha-trehalose 6-phosphate(2-) + Protein histidine <=> alpha,alpha-trehalose + Protein N(pi)-phospho-L-histidine  (intracellular)
   Genes: Halha_1453 or Halha_1455 or Halha_1457 or Halha_2218

22. Protein-N(pai)-phosphohistidine:sugar N(pai)-phosphotransferase, EC 2.7.1.69
   2 H(+) + maltose 6'-phosphate(2-) + Protein histidine <=> maltose + Protein N(pi)-phospho-L-histidine  (intracellular)
   Genes: Halha_1453 or Halha_1455 or Halha_1457

23. 1,4-(1,3;1,4)-beta-D-Glucan 4-glucanohydrolase, EC 3.2.1.4, 3.2.1.91
   H2O + Cellulose <=> cellobiose + Cellulose  (intracellular)
   Genes: Halha_1372 or Halha_1373 or Halha_1374

Genes: Halha_0490, Halha_0109, Halha_2127, Halha_2365, Halha_2367, Halha_0832, Halha_1827, Halha_2533, Halha_2217, Halha_0835, Halha_1433, Halha_1372, Halha_1373, Halha_1374, Halha_1826, Halha_1154, Halha_1155, Halha_1290, Halha_0937, Halha_1037, Halha_1145, Halha_2348, Halha_1142, Halha_0113, Halha_1453, Halha_1455, Halha_1457, Halha_2218

Subsystem: Starch and sucrose metabolism